De Novo Triacylglycerol Biosynthesis TG(22:2(13Z,16Z)/18:4(6Z,9Z,12Z,15Z)/18:4(6Z,9Z,12Z,15Z)) (SMP0025178, PW026053)

Organism: Homo sapiens
Category: Metabolite Pathway / Metabolic

Summary
A triglyceride (TG, triacylglycerol, TAG, or triacylglyceride) is an ester derived from glycerol and three fatty acids. Triglycerides are the main constituents of body fat in humans and other animals, as well as vegetable fat. They are also present in the blood to enable the bidirectional transference of adipose fat and blood glucose from the liver, and are a major component of human skin oils. (Wikipedia) De novo biosynthesis of triglycerides is also known as the phosphatidic acid pathway, and it is mainly associated with the liver and adipose tissue. All membrane-localized enzymes are coloured dark green in the image. First, dihydroxyacetone phosphate (or glycerone phosphate) from glycolysis is used by the cytosolic enzyme glycerol-3-phosphate dehydrogenase [NAD(+)] to synthesize sn-glycerol 3-phosphate. Second, the mitochondrial outer membrane enzyme glycerol-3-phosphate acyltransferase esterifies an acyl-group to the sn-1 position of sn-glycerol 3-phosphate to form 1-acyl-sn-glycerol 3-phosphate (lysophosphatidic acid or LPA). The next three steps are localized to the endoplasmic reticulum membrane. The enzyme 1-acyl-sn-glycerol-3-phosphate acyltransferase converts LPA into phosphatidic acid (1,2-diacyl-sn-glycerol 3-phosphate) by esterifying an acyl-group to the sn-2 position of the glycerol backbone. Next, magnesium-dependent phosphatidate phosphatase catalyzes the conversion of phosphatidic acid into diacylglycerol. Last, the enzyme diacylglycerol O-acyltransferase synthesizes triacylglycerol from diacylglycerol and a fatty acyl-CoA.

Reactions
1. NADH + Dihydroxyacetone phosphate + Hydrogen Ion => NAD + Glycerol 3-phosphate; enzyme: Glycerol-3-phosphate dehydrogenase [NAD(+)], cytoplasmic (GPD1)
2. Docosadienoyl-CoA + Glycerol 3-phosphate => Coenzyme A + LPA(22:2(13Z,16Z)/0:0); enzyme: Glycerol-3-phosphate acyltransferase 1, mitochondrial (GPAM)
3. LPA(22:2(13Z,16Z)/0:0) + Stearidonoyl-CoA => Coenzyme A + PA(22:2(13Z,16Z)/18:4(6Z,9Z,12Z,15Z)); enzyme: 1-acyl-sn-glycerol-3-phosphate acyltransferase alpha (AGPAT1)
4. Water + PA(22:2(13Z,16Z)/18:4(6Z,9Z,12Z,15Z)) => DG(22:2(13Z,16Z)/18:4(6Z,9Z,12Z,15Z)/0:0) + Phosphate; enzyme: Phosphatidate phosphatase LPIN1 (LPIN1)
5. DG(22:2(13Z,16Z)/18:4(6Z,9Z,12Z,15Z)/0:0) + Stearidonoyl-CoA => Coenzyme A + TG(22:2(13Z,16Z)/18:4(6Z,9Z,12Z,15Z)/18:4(6Z,9Z,12Z,15Z)); enzyme: Diacylglycerol O-acyltransferase 1 (DGAT1)

Linked pathways
Glycolysis via Dihydroxyacetone phosphate

Proteins
Glycerol-3-phosphate acyltransferase 1, mitochondrial (GPAM, Q9HCL2); Glycerol-3-phosphate dehydrogenase [NAD(+)], cytoplasmic (GPD1, P21695); 1-acyl-sn-glycerol-3-phosphate acyltransferase alpha (AGPAT1, Q99943); Diacylglycerol O-acyltransferase 1 (DGAT1, O75907); Phosphatidate phosphatase LPIN1 (LPIN1, Q14693)

Metabolites
Coenzyme A; DG(22:2(13Z,16Z)/18:4(6Z,9Z,12Z,15Z)/0:0); Dihydroxyacetone phosphate; Docosadienoyl-CoA; Glycerol 3-phosphate; Hydrogen Ion; LPA(22:2(13Z,16Z)/0:0); NAD; NADH; PA(22:2(13Z,16Z)/18:4(6Z,9Z,12Z,15Z)); Phosphate; Stearidonoyl-CoA; TG(22:2(13Z,16Z)/18:4(6Z,9Z,12Z,15Z)/18:4(6Z,9Z,12Z,15Z)); Water

References
PMID 18238778, PMID 21873652, PMID 16214399, PMID 8944226, PMID 24549054, PMID 7772607, PMID 14702039, PMID 17974005